Pathway: Degradation of aromatic compounds - Staphylococcus sp. AntiMn-1
KEGG pathway stap01220
Organism: Staphylococcus sp. AntiMn-1 (Prokaryotes > Bacteria > Bacilli > Staphylococcus)
Genes are placed on KEGG's reference pathway by orthology. The organism may not use every step.
Only part of this genome's gene assignments is listed here.
Class: Pathway map

Microorganisms are known to be capable of degrading diverse chemical substances including man-made chemicals in the environment that are mostly aromatic compounds. This diagram illustrates combination patterns of reaction modules for biodegradation of aromatic compounds, consisting of three main types of ring dihydroxylation modules, followed by meta- or ortho-cleavage modules, together with an optional preprocessing module for converting methyl group to carboxyl group on the aromatic ring.

Reactions:
- Catechol => 2-Hydroxymuconate semialdehyde. Catechol + Oxygen <=> 2-Hydroxymuconate semialdehyde (R00816, EC 1.13.11.2). Catalysed by catechol 2,3-dioxygenase: AOB58_2229.
- 2-Hydroxymuconate <=> gamma-Oxalocrotonate (R03966, EC 5.3.2.6). Catalysed by 4-oxalocrotonate tautomerase: AOB58_569.
- 2-Hydroxy-2,4-pentadienoate => 4-Hydroxy-2-oxopentanoate. 2-Hydroxy-2,4-pentadienoate + H2O <=> 4-Hydroxy-2-oxopentanoate (R02601, EC 4.2.1.80). Catalysed by 2-keto-4-pentenoate hydratase: AOB58_1642.
- 4-Methylcatechol => 2-Hydroxy-5-methyl-cis,cis-muconic semialdehyde. 4-Methylcatechol + Oxygen <=> 2-Hydroxy-5-methyl-cis,cis-muconic semialdehyde (R05295, EC 1.13.11.2). Catalysed by catechol 2,3-dioxygenase: AOB58_2229.
- 2-Hydroxy-5-methyl-cis,cis-muconate <=> 2-Oxo-5-methyl-cis-muconate (R05389, EC 5.3.2.6). Catalysed by 4-oxalocrotonate tautomerase: AOB58_569.
- 2,3-Dihydroxytoluene => 2-Hydroxy-6-keto-2,4-heptadienoate. 2,3-Dihydroxytoluene + Oxygen <=> 2-Hydroxy-6-keto-2,4-heptadienoate (R04089, EC 1.13.11.2). Catalysed by catechol 2,3-dioxygenase: AOB58_2229.
- 3-Vinylcatechol => 2-Hydroxy-6-oxoocta-2,4,7-trienoate. 3-Vinylcatechol + Oxygen <=> 2-Hydroxy-6-oxoocta-2,4,7-trienoate (R05404, EC 1.13.11.2). Catalysed by catechol 2,3-dioxygenase: AOB58_2229.
- 1-Hydroxymethylnaphthalene => 1-Naphthaldehyde. 1-Hydroxymethylnaphthalene + NAD+ <=> 1-Naphthaldehyde + NADH + H+ (R06917, EC 1.1.1.1). Catalysed by S-(hydroxymethyl)glutathione dehydrogenase / alcohol dehydrogenase: AOB58_1412.
- (2-Naphthyl)methanol => 2-Naphthaldehyde. (2-Naphthyl)methanol + NAD+ <=> 2-Naphthaldehyde + NADH + H+ (R06927, EC 1.1.1.1). Catalysed by S-(hydroxymethyl)glutathione dehydrogenase / alcohol dehydrogenase: AOB58_1412.
